Cysteine and methionine metabolism in Gardnerella vaginalis
Subsystem of 2702.525 (emmamglass/bacterialvaginosis_interactions), a genome-scale metabolic model of Gardnerella vaginalis. It holds 15 reactions and 21 genes.
The model file names no subsystems; reactions are grouped by the subsystem or pathway that their identifiers have in BiGG, VMH, KEGG or MetaCyc, so a group may be only a fragment of its pathway.
The model names genes by KEGG entries, such as gvh:HMPREF9231_0552. These are probably homologs, not this organism's own genes.

1. Serine Acetyltransferase, EC 2.3.1.30
   L-Serine + Acetyl-CoA <=> O-Acetyl-L-serine + CoA  (cytosol)
   Genes: gvh:HMPREF9231_0552 or mpl:Mpal_1220

2. Cysteine Synthase, EC 2.5.1.47, 2.5.1.65
   H2S + O-Acetyl-L-serine => Acetate + L-Cysteine  (cytosol)
   Genes: gvh:HMPREF9231_0553 or pfla:Pflav_073950

3. CGT, EC 2.6.1.1, 2.6.1.3
   L-Glutamate + Mercaptopyruvate <=> 2-Oxoglutarate + L-Cysteine  (cytosol)
   Genes: gvh:HMPREF9231_1230

4. L-Cysteate:2-oxoglutarate aminotransferase, EC 2.6.1.1
   L-Cysteate + 2-Oxoglutarate <=> 3-Sulfopyruvate + L-Glutamate  (cytosol)
   Genes: gvh:HMPREF9231_1230

5. 3-Sulfino-L-Alanine:2-Oxoglutarate Aminotransferase, EC 2.6.1.1
   3-Sulfinoalanine + 2-Oxoglutarate <=> 3-Sulfinopyruvate + L-Glutamate  (cytosol)
   Genes: gvh:HMPREF9231_1230

6. 5'-methylthioadenosine nucleosidase, EC 3.2.2.16, 3.2.2.9
   5-Methylthioadenosine + H2O <=> 5-Methylthio-D-ribose + Adenine  (cytosol)
   Genes: gvh:HMPREF9231_1176 or gvh:HMPREF9231_1204

7. S-Adenosyl-L-homocysteine homocysteinylribohydrolase, EC 3.2.2.9
   S-Adenosyl-homocysteine + H2O <=> S-Ribosylhomocysteine + Adenine  (cytosol)
   Genes: gvh:HMPREF9231_1176 or gvh:HMPREF9231_1204

8. S-(5-deoxy-D-ribos-5-yl)-L-homocysteine homocysteine-lyase[(4S)-4,5-dihydroxypentan-2,3-dione-forming], EC 4.4.1.21
   S-Ribosylhomocysteine => N-(3-Oxododecanoyl)homoserine lactone + Homocysteine  (cytosol)
   Genes: gvg:HMPREF0421_20913

9. ADENOSYLHOMOCYSTEINASE-RXN, EC 3.3.1.1
   H2O + S-Adenosyl-homocysteine <=> Homocysteine + Adenosine  (cytosol)
   Genes: gvg:HMPREF0421_20382

10. 5-Methyltetrahydrofolate:L-homocysteine S-methyltransferase, EC 2.1.1.13
   5-Methyltetrahydrofolate + Homocysteine <=> L-Methionine + Tetrahydrofolate  (cytosol)
   Genes: daa:AKL17_2636

11. Methionine Adenosyltransferase, EC 2.5.1.6
   L-Methionine + H2O + ATP => S-Adenosyl-L-methionine + Phosphate + PPi + H+  (cytosol)
   Genes: gvh:HMPREF9231_0802 or geq:CG018_04705

12. DNA (cytosine-5-)-methyltransferase, EC 2.1.1.37
   DNA cytosine + S-Adenosyl-L-methionine <=> DNA 5-methylcytosine + S-Adenosyl-homocysteine + H+  (cytosol)
   Genes: ank:AnaeK_3948 or scg:SCI_1243 or blau:DQQ01_14690 or gvh:HMPREF9231_1365 or gvg:HMPREF0421_21313

13. 5-Methyltetrahydropteroyltriglutamate---Homocysteine S-Methyltransferase, EC 2.1.1.14
   Homocysteine + 5-Methyltetrahydropteroyltri-L-glutamate => L-Methionine + Tetrahydropteroyltri-L-glutamate  (cytosol)
   Genes: gvh:HMPREF9231_0819

14. L-Serine hydro-lyase (deaminating), EC 4.3.1.17
   L-Serine <=> Dehydroalanine + H2O  (cytosol)
   Genes: gvg:HMPREF0421_20456

15. 3-Mercaptolactate:NAD+ oxidoreductase, EC 1.1.1.27
   3-Mercaptolactate + NAD <=> Mercaptopyruvate + NADH + H+  (cytosol)
   Genes: gvh:HMPREF9231_0845 or gvg:HMPREF0421_20527

Genes: gvh:HMPREF9231_0552, mpl:Mpal_1220, gvh:HMPREF9231_0553, pfla:Pflav_073950, gvh:HMPREF9231_0802, geq:CG018_04705, gvh:HMPREF9231_1176, gvh:HMPREF9231_1204, gvg:HMPREF0421_20913, gvg:HMPREF0421_20456, gvg:HMPREF0421_20382, gvh:HMPREF9231_0845, gvg:HMPREF0421_20527, daa:AKL17_2636, ank:AnaeK_3948, scg:SCI_1243, blau:DQQ01_14690, gvh:HMPREF9231_1365, gvg:HMPREF0421_21313, gvh:HMPREF9231_1230, gvh:HMPREF9231_0819